TYR-DEG-4HPAC in an organism or community that the file does not name
Subsystem of BH (cumbof/muODE), a genome-scale metabolic model of an organism or community that the file does not name. It holds 19 reactions and 2 genes.

1. Tryptamine:oxygen oxidoreductase(deaminating)(flavin-containing), EC 1.4.3.4
   H2O + O2 + Tryptamine -> NH3 + H2O2 + Indoleacetaldehyde  (cytosol)
   Genes: CP136423_1_1357 or CP136423_1_349

2. Tyramine:oxygen oxidoreductase(deaminating)(flavin-containing), EC 1.4.3.4
   H2O + O2 + Tyramine -> NH3 + H2O2 + 4-Hydroxyphenylacetaldehyde  (cytosol)
   Genes: CP136423_1_1357 or CP136423_1_349

3. 4-Hydroxyphenylacetaldehyde:NAD+ oxidoreductase, EC 1.2.1.5
   H2O + NAD + 4-Hydroxyphenylacetaldehyde <-> 2 H+ + NADH + 4-Hydroxyphenylacetate  (cytosol)

4. Aminoacetone:oxygen oxidoreductase(deaminating)(flavin-containing), EC 1.4.3.4
   H2O + O2 + Aminoacetone -> NH3 + 2-Oxopropanal + H2O2  (cytosol)
   Genes: CP136423_1_1357 or CP136423_1_349

5. 4-[(1R)-2-Amino-1-hydroxyethyl]-1,2-benzenediol:oxygen oxidoreductase(deaminating)(flavin-containing), EC 1.4.3.4
   H2O + O2 + Arterenol -> NH3 + H2O2 + 3,4-Dihydroxymandelaldehyde  (cytosol)
   Genes: CP136423_1_1357 or CP136423_1_349

6. Phenethylamine:oxygen oxidoreductase (deaminating), EC 1.4.3.4
   H2O + O2 + Phenethylamine -> NH3 + H2O2 + alpha-Tolualdehyde  (cytosol)
   Genes: CP136423_1_1357 or CP136423_1_349

7. 5-Hydroxytryptamine:oxygen oxidoreductase(deaminating)(flavin-containing), EC 1.4.3.4
   H2O + O2 + Serotonin -> NH3 + H2O2 + 5-Hydroxyindoleacetaldehyde  (cytosol)
   Genes: CP136423_1_1357 or CP136423_1_349

8. 4-[(1R)-1-Hydroxy-2-(methylamino)ethyl]-1,2-benzenediol:oxygen oxidoreductase(deaminating)(flavin-containing), EC 1.4.3.4
   H2O + O2 + L-Adrenaline -> H2O2 + 3,4-Dihydroxymandelaldehyde + Methanamine  (cytosol)
   Genes: CP136423_1_1357 or CP136423_1_349

9. N-Acetylputrescine:oxygen oxidoreductase(deaminating)(flavin-containing), EC 1.4.3.4
   H2O + O2 + N-Acetylputrescine -> NH3 + H2O2 + N4-Acetylaminobutanal  (cytosol)
   Genes: CP136423_1_1357 or CP136423_1_349

10. 4-(2-Aminoethyl)-1,2-benzenediol:oxygen oxidoreductase(deaminating)(flavin-containing), EC 1.4.3.4
   H2O + O2 + Dopamine -> NH3 + H2O2 + Protocatechuatealdehyde  (cytosol)
   Genes: CP136423_1_1357 or CP136423_1_349

11. N-Methylhistamine:oxygen oxidoreductase (deaminating) (copper-containing), EC 1.4.3.4
   H2O + O2 + 3-Methylhistamine -> NH3 + H2O2 + Methylimidazoleacetaldehyde  (cytosol)
   Genes: CP136423_1_1357 or CP136423_1_349

12. 3-Methoxytyramine:oxygen oxidoreductase (deaminating) (copper-containing), EC 1.4.3.4
   H2O + O2 + 3-Methoxytyramine -> NH3 + H2O2 + 3-Methoxy-4-hydroxyphenylacetaldehyde  (cytosol)
   Genes: CP136423_1_1357 or CP136423_1_349

13. L-Normetanephrine:oxygen oxidoreductase (deaminating) (copper-containing), EC 1.4.3.4
   H2O + O2 + L-Normetanephrine -> NH3 + H2O2 + 3-Methoxy-4-hydroxyphenylglycolaldehyde  (cytosol)
   Genes: CP136423_1_1357 or CP136423_1_349

14. L-Metanephrine:oxygen oxidoreductase (deaminating) (flavin-containing), EC 1.4.3.4
   H2O + O2 + L-Metanephrine -> H2O2 + Methanamine + 3-Methoxy-4-hydroxyphenylglycolaldehyde  (cytosol)
   Genes: CP136423_1_1357 or CP136423_1_349

15. 3-Hydroxykynurenamine:oxygen oxidoreductase(deaminating)(flavin-containing), EC 1.4.3.4
   O2 + 3-Hydroxykynurenamine -> NH3 + H2O2 + Quinoline-4,8-diol  (cytosol)
   Genes: CP136423_1_1357 or CP136423_1_349

16. 5-Hydroxykynurenamine:oxygen oxidoreductase(deaminating)(flavin-containing), EC 1.4.3.4
   O2 + 5-Hydroxykynurenamine -> NH3 + H2O2 + Quinoline-4,6-diol  (cytosol)
   Genes: CP136423_1_1357 or CP136423_1_349

17. didemethylcitalopram:oxygen oxidoreductase(deaminating)(flavin-containing), EC 1.4.3.4
   H2O + O2 + Didemethylcitalopram -> NH3 + H2O2 + Citalopram aldehyde  (cytosol)
   Genes: CP136423_1_1357 or CP136423_1_349

18. Citalopram:oxygen oxidoreductase(deaminating)(flavin-containing), EC 1.4.3.4
   H2O + O2 + Citalopram -> H2O2 + Citalopram aldehyde + (CH3)2NH  (cytosol)
   Genes: CP136423_1_1357 or CP136423_1_349

19. Demethylcitalopram:oxygen oxidoreductase(deaminating)(flavin-containing), EC 1.4.3.4
   H2O + O2 + Demethylcitalopram -> H2O2 + Methanamine + Citalopram aldehyde  (cytosol)
   Genes: CP136423_1_1357 or CP136423_1_349